Lysine metabolism in Bifidobacterium breve MCC 0121
Subsystem of AGORA2 Bifidobacterium breve MCC 0121, a genome-scale metabolic model of Bifidobacterium breve MCC 0121, version 2.01. It holds 8 reactions and 5 genes.

- L-Aspartate 4-semialdehyde + Pyruvate -> 2,3-Dihydrodipicolinate + 2 Water + proton in the cytosol. dihydrodipicolinate synthase (EC 4.3.3.7), no gene assigned. MetaNetX MNXR1557.
- 2,3-Dihydrodipicolinate + proton + Nicotinamide adenine dinucleotide phosphate - reduced -> Nicotinamide adenine dinucleotide phosphate + 2,3,4,5-Tetrahydrodipicolinate in the cytosol. dihydrodipicolinate reductase (NADPH) (EC 1.3.1.26), no gene assigned. MetaNetX MNXR1556.
- Water + Succinyl-CoA + 2,3,4,5-Tetrahydrodipicolinate -> Coenzyme A + N-Succinyl-2-L-amino-6-oxoheptanedioate in the cytosol. tetrahydrodipicolinate succinylase (EC 2.3.1.117), encoded by BBM0121_RS09020. MetaNetX MNXR5036.
- 2-Oxoglutarate + N-Succinyl-LL-2,6-diaminoheptanedioate <-> L-glutamate + N-Succinyl-2-L-amino-6-oxoheptanedioate in the cytosol. succinyldiaminopimelate transaminase (EC 2.6.1.17), encoded by BBM0121_RS07320. MetaNetX MNXR32377.
- L-2-Amino-6-oxopimelate -> Water + proton + 2,3,4,5-Tetrahydrodipicolinate in the cytosol. L-2-Amino-6-oxopimelate conversion to 2,3,4,5-Tetrahydrodipicolinate (spontaneous), no gene assigned. MetaNetX MNXR15641.
- Water + N-Succinyl-LL-2,6-diaminoheptanedioate -> LL-2,6-Diaminoheptanedioate + Succinate in the cytosol. succinyl-diaminopimelate desuccinylase (EC 3.5.1.18), encoded by BBM0121_RS01900. MetaNetX MNXR4792.
- LL-2,6-Diaminoheptanedioate <-> meso-2,6-Diaminoheptanedioate in the cytosol. diaminopimelate epimerase (EC 5.1.1.7), encoded by BBM0121_RS07520. MetaNetX MNXR1432.
- meso-2,6-Diaminoheptanedioate + proton -> Carbon dioxide + L-lysine in the cytosol. diaminopimelate decarboxylase (EC 4.1.1.20), encoded by BBM0121_RS01985. MetaNetX MNXR1430.